AGORA2 Escherichia coli MP020940 1: Unassigned
Organism: Escherichia coli MP020940 1
5 reactions and 9 genes.

1. Propanoate:CoA ligase (AMP-forming) irreversible
   ATP + H+ + Propionate => Propinol adenylate + Diphosphate  (cytosol)
   Genes: WP_000078239.1 or ECMP0209401_RS24065

2. Propinol Adenylate:Coa Ligase (AMP-Forming) Ec:6.2.1.17 Ec:6.2.1.1
   Propinol adenylate + CoA <=> AMP + H+ + Propanoyl-CoA  (cytosol)
   Genes: WP_000078239.1 or ECMP0209401_RS24065
   MetaNetX MNXR5630

3. ATP:(R)-Glycerate 3-Phosphotransferase Ec:2.7.1.31
   ATP + D-glycerate => 3-Phospho-D-glycerate + ADP + H+  (cytosol)
   Genes: (ECMP0209401_RS03540 or WP_000706355.1 or WP_001299416.1) or (WP_000789751.1 or ECMP0209401_RS14630 or ECMP0209401_RS10540)
   MetaNetX MNXR2756

4. Isocitrate:NADP+ Oxidoreductase (Decarboxylating) Ec:1.1.1.42
   Isocitrate + NADP+ <=> oxalatosuccinate(3-) + H+ + NADPH  (cytosol)
   Genes: ECMP0209401_RS07500
   KEGG R01899; MetaNetX MNXR105340

5. Oxalosuccinate:NADP+ Oxidoreductase (Decarboxylating) Ec:1.1.1.42
   oxalatosuccinate(3-) + H+ => 2-Oxoglutarate + CO2  (cytosol)
   Genes: ECMP0209401_RS07500
   KEGG R00268; MetaNetX MNXR105305